ABC transporters in Yarrowia lipolytica
Subsystem of v4.1.2 (JBiaggi/GECKO), a genome-scale metabolic model of Yarrowia lipolytica. It holds 10 reactions and 2 genes.

1. fatty acyl-CoA transport via ABC system (C12:0) (y002219)
   0.839053 prot_Q6CAB6 [cytoplasm] + 1.03875 prot_Q6CHP7 [cytoplasm] + ATP [cytoplasm] + H2O [cytoplasm] + lauroyl-CoA [cytoplasm] -> ADP [cytoplasm] + H+ [cytoplasm] + lauroyl-CoA [peroxisome] + phosphate [cytoplasm]
   Genes: YALI0D04246g and YALI0A06655g
   Evidence: PMID 17010456
   Note: Reaction included due to orthology with S. cerevisiae gene, added by getModelFromHomology

2. fatty acyl-CoA transport via ABC system (C14:0) (y002220)
   0.871089 prot_Q6CAB6 [cytoplasm] + 1.07842 prot_Q6CHP7 [cytoplasm] + ATP [cytoplasm] + H2O [cytoplasm] + myristoyl-CoA [cytoplasm] -> ADP [cytoplasm] + H+ [cytoplasm] + myristoyl-CoA [peroxisome] + phosphate [cytoplasm]
   Genes: YALI0D04246g and YALI0A06655g
   Evidence: PMID 17010456
   Note: Reaction included due to orthology with S. cerevisiae gene, added by getModelFromHomology

3. fatty acyl-CoA transport via ABC system (C16:0) (y002221)
   0.901252 prot_Q6CAB6 [cytoplasm] + 1.11576 prot_Q6CHP7 [cytoplasm] + ATP [cytoplasm] + H2O [cytoplasm] + palmitoyl-CoA [cytoplasm] -> ADP [cytoplasm] + H+ [cytoplasm] + palmitoyl-CoA [peroxisome] + phosphate [cytoplasm]
   Genes: YALI0D04246g and YALI0A06655g
   Evidence: PMID 17010456
   Note: Reaction included due to orthology with S. cerevisiae gene, added by getModelFromHomology

4. fatty acyl-CoA transport via ABC system (C16:1) (y002222)
   0.872426 prot_Q6CAB6 [cytoplasm] + 1.08007 prot_Q6CHP7 [cytoplasm] + ATP [cytoplasm] + H2O [cytoplasm] + palmitoleoyl-CoA [cytoplasm] -> ADP [cytoplasm] + H+ [cytoplasm] + phosphate [cytoplasm] + palmitoleoyl-CoA [peroxisome]
   Genes: YALI0D04246g and YALI0A06655g
   Evidence: PMID 17010456
   Note: Reaction included due to orthology with S. cerevisiae gene, added by getModelFromHomology

5. fatty acyl-CoA transport via ABC system (C18:0) (y002223)
   0.92968 prot_Q6CAB6 [cytoplasm] + 1.15095 prot_Q6CHP7 [cytoplasm] + ATP [cytoplasm] + H2O [cytoplasm] + stearoyl-CoA [cytoplasm] -> ADP [cytoplasm] + H+ [cytoplasm] + phosphate [cytoplasm] + stearoyl-CoA [peroxisome]
   Genes: YALI0D04246g and YALI0A06655g
   Evidence: PMID 17010456
   Note: Reaction included due to orthology with S. cerevisiae gene, added by getModelFromHomology

6. fatty acyl-CoA transport via ABC system (C18:1) (y002224)
   0.900377 prot_Q6CAB6 [cytoplasm] + 1.11467 prot_Q6CHP7 [cytoplasm] + ATP [cytoplasm] + H2O [cytoplasm] + oleoyl-CoA [cytoplasm] -> ADP [cytoplasm] + H+ [cytoplasm] + oleoyl-CoA [peroxisome] + phosphate [cytoplasm]
   Genes: YALI0D04246g and YALI0A06655g
   Evidence: PMID 17010456
   Note: Reaction included due to orthology with S. cerevisiae gene, added by getModelFromHomology

7. fatty acyl-CoA transport via ABC system (C20:0) (y002225)
   0.95651 prot_Q6CAB6 [cytoplasm] + 1.18417 prot_Q6CHP7 [cytoplasm] + ATP [cytoplasm] + H2O [cytoplasm] + icosanoyl-CoA [cytoplasm] -> ADP [cytoplasm] + H+ [cytoplasm] + phosphate [cytoplasm] + icosanoyl-CoA [peroxisome]
   Genes: YALI0D04246g and YALI0A06655g
   Evidence: PMID 17010456
   Note: Reaction included due to orthology with S. cerevisiae gene, added by getModelFromHomology

8. fatty acyl-CoA transport via ABC system (C22:0) (y002226)
   0.981863 prot_Q6CAB6 [cytoplasm] + 1.21555 prot_Q6CHP7 [cytoplasm] + ATP [cytoplasm] + H2O [cytoplasm] + docosanoyl-CoA [cytoplasm] -> ADP [cytoplasm] + H+ [cytoplasm] + phosphate [cytoplasm] + docosanoyl-CoA [peroxisome]
   Genes: YALI0D04246g and YALI0A06655g
   Evidence: PMID 17010456
   Note: Reaction included due to orthology with S. cerevisiae gene, added by getModelFromHomology

9. fatty acyl-CoA transport via ABC system (C24:0) (y002227)
   1.00579 prot_Q6CAB6 [cytoplasm] + 1.24518 prot_Q6CHP7 [cytoplasm] + ATP [cytoplasm] + H2O [cytoplasm] + tetracosanoyl-CoA [cytoplasm] -> ADP [cytoplasm] + H+ [cytoplasm] + phosphate [cytoplasm] + tetracosanoyl-CoA [peroxisome]
   Genes: YALI0D04246g and YALI0A06655g
   Evidence: PMID 17010456
   Note: Reaction included due to orthology with S. cerevisiae gene, added by getModelFromHomology

10. fatty acyl-CoA transport via ABC system (C26:0) (y002228)
   1.02663 prot_Q6CAB6 [cytoplasm] + 1.27098 prot_Q6CHP7 [cytoplasm] + ATP [cytoplasm] + H2O [cytoplasm] + hexacosanoyl-CoA [cytoplasm] -> ADP [cytoplasm] + H+ [cytoplasm] + hexacosanoyl-CoA [peroxisome] + phosphate [cytoplasm]
   Genes: YALI0D04246g and YALI0A06655g
   Evidence: PMID 17010456
   Note: Reaction included due to orthology with S. cerevisiae gene, added by getModelFromHomology